SRR22360839_bin.5 (ParkinsonLab/Chicken_microbiome): 1,4-dimethylbenzene degradation to 4-methylbenzoate
Organism: an organism or community that the file does not name
6 reactions and 1 gene.

1. 4-hydroxybenzaldehyde:NAD+ oxidoreductase (rxn00957_c0), EC 1.2.1.28
   H2O + NAD + p-Hydroxybenzaldehyde <=> 2 H+ + NADH + 4-Hydroxybenzoate  (cytosol)
   Genes: k141_16491_4654_3221

2. Benzaldehyde:NAD+ oxidoreductase (rxn01032_c0), EC 1.2.1.28
   H2O + NAD + Benzaldehyde <=> 2 H+ + NADH + Benzoate  (cytosol)
   Genes: k141_16491_4654_3221

3. p-Methylbenzaldehyde:NADP+ oxidoreductase (rxn03601_c0), EC 1.2.1.28
   H2O + NADP + p-Tolualdehyde <=> 2 H+ + NADPH + Toluate  (cytosol)
   Genes: k141_16491_4654_3221

4. rxn03934 (rxn03934_c0), EC 1.2.1.28
   H2O + NADP + o-Tolualdehyde <=> 2 H+ + NADPH + o-Toluate  (cytosol)
   Genes: k141_16491_4654_3221

5. rxn03935 (rxn03935_c0), EC 1.2.1.28
   H2O + NADP + m-Tolualdehyde <=> 2 H+ + NADPH + m-toluate  (cytosol)
   Genes: k141_16491_4654_3221

6. 3-hydroxybenzaldehyde:NAD+ oxidoreductase (rxn07482_c0), EC 1.2.1.28
   H2O + NAD + 3-Hydroxybenzaldehyde <=> 2 H+ + NADH + 3-Hydroxybenzoate  (cytosol)
   Genes: k141_16491_4654_3221